Folate biosynthesis in Bartonella bacilliformis
Subsystem of 774.13 (emmamglass/Bacterial_Pathogens_GENRE_Database), a genome-scale metabolic model of Bartonella bacilliformis. It holds 8 reactions and 3 genes.
The model file names no subsystems; reactions are grouped by the subsystem or pathway that their identifiers have in BiGG, VMH, KEGG or MetaCyc, so a group may be only a fragment of its pathway.
Gene identifiers with a prefix, such as hco:LOKO_02855, appear to be sequence matches in KEGG and can belong to other species.

reaction | equation | compartment | EC | gene rule | PMID
Aminodeoxychorismate Synthase | L-Glutamine + Chorismate <=> ADC + L-Glutamate | cytosol | 2.6.1.85 | hco:LOKO_02855 | -
Folylpolyglutamate synthase | ATP + L-Glutamate + Tetrahydrofolate <=> THF-L-glutamate + ADP + Phosphate + H+ | cytosol | 6.3.2.17 | bbk:BARBAKC583_1352 | -
Tetrahydrofolyl-[Glu](n):L-glutamate gamma-ligase (ADP-forming) | ATP + L-Glutamate <=> ADP + Phosphate + THF-L-glutamate | cytosol | 6.3.2.17 | bbk:BARBAKC583_1352 | -
7,8-dihydrofolate synthetase | Dihydropteroate + ATP + L-Glutamate => ADP + Phosphate + H+ + Dihydrofolate | cytosol | 6.3.2.12, 6.3.2.17 | bbk:BARBAKC583_1352 | -
Gtp 8,9-Hydrolase | H2O + GTP => Formamidopyrimidine nucleoside triphosphate + H+ | cytosol | 3.5.4.16 | bbk:BARBAKC583_0644 | -
Formamidopyrimidine Nucleoside Triphosphate Amidohydrolase | H2O + Formamidopyrimidine nucleoside triphosphate <=> 2,5-Diaminopyrimidine nucleoside triphosphate + Formate + H+ | cytosol | 3.5.4.16 | bbk:BARBAKC583_0644 | -
2,5-Diaminopyrimidine Nucleoside Triphosphate Mutase | 2,5-Diaminopyrimidine nucleoside triphosphate <=> 2,5-Diamino-6-(5'-triphosphoryl-3',4'-trihydroxy-2'-oxopentyl)- amino-4-oxopyrimidine | cytosol | 3.5.4.16 | bbk:BARBAKC583_0644 | -
2-Amino-4-Hydroxy-6-(Erythro-1,2,3-Trihydroxypropyl) Dihydropteridine Triphosphate Hydrolase | 2,5-Diamino-6-(5'-triphosphoryl-3',4'-trihydroxy-2'-oxopentyl)- amino-4-oxopyrimidine => 7,8-Dihydroneopterin 3'-triphosphate + H2O | cytosol | 3.5.4.16 | bbk:BARBAKC583_0644 | -

Genes: hco:LOKO_02855, bbk:BARBAKC583_1352, bbk:BARBAKC583_0644